A KEGG organism pathway
Organism: Helicobacter pylori SNT49 (Prokaryotes > Bacteria > Campylobacterota > Helicobacter)
Projected from a reference pathway through KEGG orthologs, so not all of it need apply to this organism.

## Reactions
O-Phospho-4-hydroxy-L-threonine => 2-Amino-3-oxo-4-phosphonooxybutyrate. O-Phospho-4-hydroxy-L-threonine + NAD+ <=> 2-Amino-3-oxo-4-phosphonooxybutyrate + NADH + H+ (R05681, EC 1.1.1.262). Catalysed by 4-hydroxythreonine-4-phosphate dehydrogenase: pdxA (HPSNT_07940).
2-Amino-3-oxo-4-phosphonooxybutyrate => 3-Amino-2-oxopropyl phosphate. 2-Amino-3-oxo-4-phosphonooxybutyrate <=> 3-Amino-2-oxopropyl phosphate + CO2 (R07406, EC 1.1.1.262). Catalysed by 4-hydroxythreonine-4-phosphate dehydrogenase: pdxA.
3-Amino-2-oxopropyl phosphate => Pyridoxine phosphate. 3-Amino-2-oxopropyl phosphate + 1-Deoxy-D-xylulose 5-phosphate <=> Pyridoxine phosphate + Orthophosphate + 2 H2O (R05838, EC 2.6.99.2). Catalysed by pyridoxine 5-phosphate synthase: HPSNT_07935.
O-Phospho-4-hydroxy-L-threonine => 4-Hydroxy-L-threonine. O-Phospho-4-hydroxy-L-threonine + H2O <=> 4-Hydroxy-L-threonine + Orthophosphate (R05086, EC 4.2.3.1). Catalysed by threonine synthase: HPSNT_00665.

The pathway described above: Vitamin B6 metabolism - Helicobacter pylori SNT49
KEGG pathway hen00750
Class: Metabolism > Metabolism of cofactors and vitamins
